# Xylene degradation - Microbacterium sp. HA-8
KEGG pathway mici00622
Organism: Microbacterium sp. HA-8 (Prokaryotes > Bacteria > Actinomycetota > Microbacterium)
The steps and any description are KEGG's general ones. This genome's genes are matched to them by orthology.
Class: Metabolism > Xenobiotics biodegradation and metabolism

Reactions:
  4-Methylcatechol => 2-Hydroxy-5-methyl-cis,cis-muconic semialdehyde. 4-Methylcatechol + Oxygen <=> 2-Hydroxy-5-methyl-cis,cis-muconic semialdehyde (R05295, EC 1.13.11.2). Catalysed by catechol 2,3-dioxygenase: AB2L57_00640.
  2,3-Dihydroxytoluene => 2-Hydroxy-6-keto-2,4-heptadienoate. 2,3-Dihydroxytoluene + Oxygen <=> 2-Hydroxy-6-keto-2,4-heptadienoate (R04089, EC 1.13.11.2). Catalysed by catechol 2,3-dioxygenase: AB2L57_00640.
